# Degradation of aromatic compounds - Bacillus subtilis subsp. subtilis JH642
KEGG pathway bsul01220
Organism: Bacillus subtilis subsp. subtilis JH642 (Prokaryotes > Bacteria > Bacilli > Bacillus)
The steps and any description are KEGG's general ones. This genome's genes are matched to them by orthology.
Class: Pathway map

Reactions:
- Catechol => 2-Hydroxymuconate semialdehyde. Catechol + Oxygen <=> 2-Hydroxymuconate semialdehyde (R00816, EC 1.13.11.2). Catalysed by catechol 2,3-dioxygenase: catE (BSUA_00899).
- 2-Hydroxymuconate <=> gamma-Oxalocrotonate (R03966, EC 5.3.2.6). Catalysed by 4-oxalocrotonate tautomerase: ywhB (BSUA_03989).
- 4-Methylcatechol => 2-Hydroxy-5-methyl-cis,cis-muconic semialdehyde. 4-Methylcatechol + Oxygen <=> 2-Hydroxy-5-methyl-cis,cis-muconic semialdehyde (R05295, EC 1.13.11.2). Catalysed by catechol 2,3-dioxygenase: catE.
- 2-Hydroxy-5-methyl-cis,cis-muconate <=> 2-Oxo-5-methyl-cis-muconate (R05389, EC 5.3.2.6). Catalysed by 4-oxalocrotonate tautomerase: ywhB.
- 2-Carboxy-2,5-dihydro-5-oxofuran-2-acetate => 2-Oxo-2,3-dihydrofuran-5-acetate. 2-Carboxy-2,5-dihydro-5-oxofuran-2-acetate <=> 2-Oxo-2,3-dihydrofuran-5-acetate + CO2 (R03470, EC 4.1.1.44). Catalysed by 4-carboxymuconolactone decarboxylase: BSUA_02882.
- 2,3-Dihydroxytoluene => 2-Hydroxy-6-keto-2,4-heptadienoate. 2,3-Dihydroxytoluene + Oxygen <=> 2-Hydroxy-6-keto-2,4-heptadienoate (R04089, EC 1.13.11.2). Catalysed by catechol 2,3-dioxygenase: catE.
- Phenol => 4-Hydroxybenzoate. 4-Hydroxybenzoate <=> Phenol + CO2 (R01238, EC 4.1.1.61). Catalysed by vanillate/4-hydroxybenzoate decarboxylase subunit C: ubiD (BSUA_00413); flavin prenyltransferase: ubiX (BSUA_00412); vanillate/4-hydroxybenzoate decarboxylase subunit D: bsdD (BSUA_00414).
- 4-Hydroxyphenylacetate => 3,4-Dihydroxyphenylacetate. 4-Hydroxyphenylacetate + Oxygen + NADH + H+ <=> 3,4-Dihydroxyphenylacetate + NAD+ + H2O (R02698, EC 1.14.14.9). Catalysed by 4-hydroxyphenylacetate 3-monooxygenase: yoaI (BSUA_02002).
- 3-Vinylcatechol => 2-Hydroxy-6-oxoocta-2,4,7-trienoate. 3-Vinylcatechol + Oxygen <=> 2-Hydroxy-6-oxoocta-2,4,7-trienoate (R05404, EC 1.13.11.2). Catalysed by catechol 2,3-dioxygenase: catE.
- 1-Hydroxymethylnaphthalene => 1-Naphthaldehyde. 1-Hydroxymethylnaphthalene + NAD+ <=> 1-Naphthaldehyde + NADH + H+ (R06917, EC 1.1.1.1). Catalysed by S-(hydroxymethyl)glutathione dehydrogenase / alcohol dehydrogenase: adhB (BSUA_02878).
- (2-Naphthyl)methanol => 2-Naphthaldehyde. (2-Naphthyl)methanol + NAD+ <=> 2-Naphthaldehyde + NADH + H+ (R06927, EC 1.1.1.1). Catalysed by S-(hydroxymethyl)glutathione dehydrogenase / alcohol dehydrogenase: adhB.
